AGORA2 Clostridium botulinum B1 str Okra: Vitamin B12 metabolism
Organism: Clostridium botulinum B1 str Okra
31 reactions and 25 genes.

- ATP + Cobinamide + H+ <-> Adenosyl cobinamide + triphosphate(5-) in the cytosol. Cobinamide adenyltransferase (EC 2.5.1.17), encoded by CLD_RS05060.
- Adenosyl cobinamide + ATP -> Adenosyl cobinamide phosphate + ADP + H+ in the cytosol. Adenosyl cobinamide kinase (EC 2.7.1.156), encoded by CLD_RS04835.
- Adenosyl cobinamide phosphate + GTP + H+ -> Adenosine-GDP-cobinamide + Diphosphate in the cytosol. Adenosyl cobinamide phosphate guanyltransferase (EC 2.7.1.156), encoded by 498213.7.1070_35.peg.
- Adenosine-GDP-cobinamide + N1-(alpha-D-ribosyl)-5,6-dimethylbenzimidazole -> Adenosylcobalamin + GMP + H+ in the cytosol. Adenosylcobalamin 5-phosphate synthase (EC 3.1.3.73), encoded by 498213.7.974_37.peg.
- Adenosyl cobinamide + GTP -> Adenosyl cobinamide phosphate + GDP + H+ in the cytosol. Adenosyl cobinamide kinase (GTP) (EC 2.7.1.156), encoded by CLD_RS04835.
- S-Adenosyl-L-methionine + cobalt-precorrin 3 -> S-Adenosyl-L-homocysteine + cobalt-precorrin 4 in the cytosol. precorrin-3B C17-methyltransferase (EC 2.1.1.131), encoded by 498213.7.1104_9.peg or 498213.7.1105_9.peg.
- S-Adenosyl-L-methionine + Precorrin 1 <-> S-Adenosyl-L-homocysteine + dihydrosirohydrochlorin in the cytosol. S adenosyl L methionine precorrin 1 C methyltransferase, encoded by CLD_RS04895.
- S-Adenosyl-L-methionine + Uroporphyrinogen III <-> S-Adenosyl-L-homocysteine + H+ + Precorrin 1 in the cytosol. S adenosyl L methionine uroporphyrinogen III C methyltransferase, encoded by CLD_RS04895.
- S-Adenosyl-L-methionine + dihydrosirohydrochlorin -> S-Adenosyl-L-homocysteine + H+ + Precorrin 3 A in the cytosol. precorrin-2 C20-methyltransferase (EC 2.1.1.130), encoded by 498213.7.1102.peg.
- dihydrosirohydrochlorin + NAD+ -> H+ + NADH + sirohydrochlorin in the cytosol. sirohydrochlorin dehydrogenase (NAD) (EC 1.3.1.76, 2.1.1.107), encoded by 498213.7.1079_1.peg or 498213.7.1081_2.peg.
- Co2+ + sirohydrochlorin -> cobalt-precorrin 2 + H+ in the cytosol. sirohydrochlorin cobaltochelatase, irreversible (EC 4.99.1.3), encoded by 498213.7.1108_3.peg.
- Fe2+ + sirohydrochlorin -> 3 H+ + Siroheme in the cytosol. sirohydrochlorin ferrochelatase (EC 2.1.1.107, 1.3.1.76, 4.99.1.4), encoded by CLD_RS05050.
- S-Adenosyl-L-methionine + Cobalt-precorrin-5b -> S-Adenosyl-L-homocysteine + cobalt-precorrin 6 in the cytosol. Precorrin-5 C1-methyltransferase, step 2, encoded by 498213.7.1093_13.peg.
- cobalt-precorrin 6 + H+ + NADPH -> cobalt-dihydro-precorrin 6 + NADP+ in the cytosol. precorrin-6A reductase (EC 1.3.1.54), encoded by 498213.7.1106_15.peg.
- 2 S-Adenosyl-L-methionine + cobalt-dihydro-precorrin 6 -> 2 S-Adenosyl-L-homocysteine + CO2 + cobalt-precorrin 8 + H+ in the cytosol. precorrin-6Y C5,15-methyltransferase (decarboxylating) (EC 2.1.1.132), encoded by 498213.7.1094_21.peg.
- cobalt-precorrin 8 <-> Cobyrinate in the cytosol. precorrin-8X methylmutase (EC 5.4.1.2), encoded by 498213.7.1085_24.peg.
- 2 ATP + Cobyrinate + 2 L-glutamine + H2O -> 2 ADP + Cob(II)yrinate a,c diamide + 2 L-glutamate + H+ + Diphosphate in the cytosol. Cob(II)yrinate a,c-diamide synthase (glutamine-hydrolysing) (EC 6.3.1.-), encoded by 498213.7.1084_27.peg.
- 2 S-Adenosyl-L-methionine + Coproporphyrinogen III -> 2 CO2 + 2 5-Deoxyadenosine + 2 L-methionine + Protoporphyrinogen IX in the cytosol. Oxygen Independent coproporphyrinogen-III oxidase (EC 1.3.99.22), no gene assigned.
- 3 Fumarate + Protoporphyrinogen IX -> Protoporphyrin + 3 Succinate in the cytosol. protoporphyrinogen oxidase (anaerobic) (EC 1.3.3.4), no gene assigned.
- ATP + Cob(I)yrinate a,c diamide + H+ -> Adenosyl cobyrinate diamide + triphosphate(5-) in the cytosol. cob(I)yrinic acid a,c-diamide adenosyltransferase (EC 2.5.1.17), encoded by 498213.7.1110_29.peg or 498213.7.2160_31.peg.
- Adenosyl cobyrinate diamide + 4 ATP + 4 L-glutamine + 4 H2O -> adenosyl-cobyric acid + 4 ADP + 4 L-glutamate + 4 H+ + 4 phosphate in the cytosol. adenosylcobyric acid synthase (glutamine-hydrolysing) (EC 6.3.5.10), encoded by 498213.7.1073.peg.
- adenosyl-cobyric acid + 1-Aminopropan-2-ol + ATP -> Adenosyl cobinamide + ADP + H+ + phosphate in the cytosol. adenosylcobinamide-phosphate synthase (EC 6.3.1.10), encoded by 498213.7.1070_35.peg.
- adenosyl-cobyric acid + D-1-Aminopropan-2-ol O-phosphate + ATP -> Adenosyl cobinamide phosphate + ADP + H+ + phosphate in the cytosol. adenosylcobinamide-phosphate synthase (EC 6.3.1.10), encoded by 498213.7.1074_33.peg.
- S-Adenosyl-L-methionine + Precorrin 3B -> S-Adenosyl-L-homocysteine + 3 H+ + Precorrin 4 in the cytosol. precorrin-3B C17-methyltransferase (EC 2.1.1.131), encoded by 498213.7.1104_9.peg or 498213.7.1105_9.peg.
- S-Adenosyl-L-methionine + Precorrin 4 -> S-Adenosyl-L-homocysteine + H+ + Precorrin 5 in the cytosol. precorrin-4 C11-methyltransferase (EC 2.1.1.133), encoded by 498213.7.1103.peg.
- H+ + NADPH + Precorrin 6A -> NADP+ + Precorrin 6B in the cytosol. precorrin-6A reductase (EC 1.3.1.54), encoded by 498213.7.1106_15.peg.
- 2 S-Adenosyl-L-methionine + Precorrin 6B -> 2 S-Adenosyl-L-homocysteine + CO2 + 2 H+ + Precorrin 8 in the cytosol. precorrin-6Y C5,15-methyltransferase (decarboxylating) (EC 2.1.1.132), encoded by 498213.7.1096_17.peg.
- H+ + Precorrin 8 -> Hydrogenobyrinate in the cytosol. precorrin-8X methylmutase (EC 5.4.1.2), encoded by 498213.7.1085_24.peg.
- 2 ATP + 2 L-glutamine + H2O + Hydrogenobyrinate -> 2 ADP + 2 L-glutamate + H+ + Hydrogenobyrinate a,c diamide + Diphosphate in the cytosol. Hydrogenobyrinate  <=> Hydrogenobyrinate a,c diamide (EC 6.3.5.9, 6.3.5.11), encoded by 498213.7.1084_27.peg.
- N1-(5-Phospho-alpha-D-ribosyl)-5,6-dimethylbenzimidazole + H2O -> phosphate + N1-(alpha-D-ribosyl)-5,6-dimethylbenzimidazole in the cytosol. alpha-ribazole 5-phosphate phosphatase (EC 3.1.3.-), encoded by CLD_RS04330.
- H+ + L-Threonine O-3-phosphate -> D-1-Aminopropan-2-ol O-phosphate + CO2 in the cytosol. threonine-phosphate decarboxylase (EC 4.1.1.81), encoded by 498213.7.1075.peg.